One subsystem of tyellowstonii (SophiaSantos/DesignOptimizationMicrobialCommunities), a genome-scale metabolic model of an organism or community that the file does not name: 9 reactions.
The model file names no subsystems; reactions are grouped by the subsystem or pathway that their identifiers have in BiGG, VMH, KEGG or MetaCyc, so a group may be only a fragment of its pathway.

reaction | equation | compartment | EC | gene rule | PMID
O-Phospho-4-hydroxy-L-threonine + NAD+ <=> 2-Amino-3-oxo-4-phosphonooxybutyrate + NADH + H+ | NAD+ + O-Phospho-4-hydroxy-L-threonine <-> 2-Amino-3-oxo-4-phosphonooxybutyrate + NADH + H+ | cytoplasmic | - | - | -
2-Amino-3-oxo-4-phosphonooxybutyrate => 3-Amino-2-oxopropyl phosphate + CO2 | 2-Amino-3-oxo-4-phosphonooxybutyrate -> CO2 + 3-Amino-2-oxopropyl phosphate | cytoplasmic | - | - | -
3-Amino-2-oxopropyl phosphate + 1-Deoxy-D-xylulose 5-phosphate => Pyridoxine phosphate + Orthophosphate + 2 H2O | 1-Deoxy-D-xylulose 5-phosphate + 3-Amino-2-oxopropyl phosphate -> Pyridoxine phosphate + Orthophosphate + 2 H2O | cytoplasmic | - | - | -
ATP + Pyridoxine <=> ADP + Pyridoxine phosphate | Pyridoxine + ATP <-> ADP + Pyridoxine phosphate | cytoplasmic | - | - | -
D-Erythrose 4-phosphate + NAD+ + H2O <=> 4-Phospho-D-erythronate + NADH + H+ | D-Erythrose 4-phosphate + NAD+ + H2O <-> NADH + 4-Phospho-D-erythronate + H+ | cytoplasmic | - | - | -
4-Phospho-D-erythronate + NAD+ <=> 2-Oxo-3-hydroxy-4-phosphobutanoate + NADH + H+ | NAD+ + 4-Phospho-D-erythronate <-> NADH + 2-Oxo-3-hydroxy-4-phosphobutanoate + H+ | cytoplasmic | - | - | -
O-Phospho-4-hydroxy-L-threonine + 2-Oxoglutarate <=> 2-Oxo-3-hydroxy-4-phosphobutanoate + L-Glutamate | O-Phospho-4-hydroxy-L-threonine + 2-Oxoglutarate <-> L-Glutamate + 2-Oxo-3-hydroxy-4-phosphobutanoate | cytoplasmic | - | - | -
Pyridoxine + NADP+ <=> Pyridoxal + NADPH + H+ | Pyridoxine + NADP+ <-> NADPH + Pyridoxal + H+ | cytoplasmic | - | - | -
ATP + Pyridoxal <=> ADP + Pyridoxal phosphate | Pyridoxal + ATP <-> ADP + Pyridoxal phosphate | cytoplasmic | - | - | -

Subsystem: Vitamin B6 metabolism